modelGb1_bin43 (Angione-Lab/XTREAM-WP2-metabolic-modelling): Transport, extracellular
Organism: an organism or community that the file does not name
23 reactions and 4 genes.
The model file names no subsystems; reactions are grouped by the subsystem or pathway that their identifiers have in BiGG, VMH, KEGG or MetaCyc, so a group may be only a fragment of its pathway.

1. Acetaldehyde reversible transport (ACALDt)
   Acetaldehyde [extracellular space] ⇌ Acetaldehyde [cytosol]
   Genes: none (spontaneous)

2. ARGtiDF (ARGt5r)
   L-Arginine [extracellular space] ⇌ L-Arginine [cytosol]

3. Benzoate transport (diffusion) (BZt)
   Benzoate [extracellular space] ⇌ Benzoate [cytosol]
   Genes: none (spontaneous)

4. CO2 transporter via diffusion (CO2t)
   CO2 [extracellular space] ⇌ CO2 [cytosol]
   Genes: none (spontaneous)

5. D glucosamine 6 phosphate reversible uniport (GAM6Pt)
   D-Glucosamine 6-phosphate [extracellular space] ⇌ D-Glucosamine 6-phosphate [cytosol]

6. L glutamine reversible transport via proton symport (GLNt2r)
   L-Glutamine [extracellular space] + H+ [extracellular space] → L-Glutamine [cytosol] + H+ [cytosol]

7. Glycolate transport via diffusion (GLYCLTt)
   Glycolate [extracellular space] ⇌ Glycolate [cytosol]

8. H2O transport via diffusion (H2Ot)
   H2O [extracellular space] ⇌ H2O [cytosol]
   Genes: none (spontaneous)

9. Hypoxanthine transport (HYXNt)
   Hypoxanthine [extracellular space] ⇌ Hypoxanthine [cytosol]

10. Methanol diffusion (MEOHt2)
   Methanol [extracellular space] ⇌ Methanol [cytosol]

11. Nicotinic acid transport (NACt)
   Nicotinate [extracellular space] ⇌ Nicotinate [cytosol]

12. Nicotinamide acid uptake (NCAMUP)
   Nicotinamide [extracellular space] ⇌ Nicotinamide [cytosol]

13. Ammonia reversible transport (NH4t)
   Ammonium [extracellular space] ⇌ Ammonium [cytosol]
   Genes: NODE_108058_length_1523_cov_20_739782 or NODE_9304_length_6442_cov_22_747925

14. Octadecenoate  n C181  transport in via uniport (OCDCEAt)
   Octadecenoate (n-C18:1) [extracellular space] ⇌ Octadecenoate (n-C18:1) [cytosol]

15. Phenylacetaldehyde transport  extracellular (PACALDt)
   Phenylacetaldehyde [cytosol] ⇌ Phenylacetaldehyde [extracellular space]

16. Heme transport (PHEMEt)
   Protoheme [extracellular space] ⇌ Protoheme [cytosol]

17. L proline reversible transport via proton symport (PROt2r)
   H+ [extracellular space] + L-Proline [extracellular space] → H+ [cytosol] + L-Proline [cytosol]
   Genes: NODE_46704_length_2559_cov_23_778754 or NODE_8779_length_6658_cov_22_163108

18. Na+/Proline-L symporter (PROt4)
   Sodium [extracellular space] + L-Proline [extracellular space] → Sodium [cytosol] + L-Proline [cytosol]
   Genes: NODE_8779_length_6658_cov_22_163108

19. Thymine reversible transport via facilated diffusion (THYMt)
   Thymine [extracellular space] ⇌ Thymine [cytosol]

20. L-tyrosine transport (TYRt)
   L-Tyrosine [extracellular space] ⇌ L-Tyrosine [cytosol]

21. Urea transport via facilitate diffusion (UREAt)
   Urea [extracellular space] ⇌ Urea [cytosol]

22. D xylose reversible transport (XYLt)
   D-Xylose [extracellular space] ⇌ D-Xylose [cytosol]

23. Major Facilitator(MFS) TCDB:2.A.1.44.1 (r2535)
   L-Homoserine [extracellular space] ⇌ L-Homoserine [cytosol]

Genes: NODE_108058_length_1523_cov_20_739782, NODE_9304_length_6442_cov_22_747925, NODE_46704_length_2559_cov_23_778754, NODE_8779_length_6658_cov_22_163108